One subsystem of AGORA2 Escherichia coli PA47, a genome-scale metabolic model of Escherichia coli PA47, version 2.01: 33 reactions and 42 genes.

- Water + Salicin 6-phosphate => 2-(Hydroxymethyl)phenol + D-Glucose 6-phosphate in the cytosol. 6-phospho-beta-glucosidase (EC 3.2.1.86), encoded by BC45_RS01780.
- D-Glucose 6-phosphate <=> beta-D-glucose 6-phosphate in the cytosol. alpha-D-Glucose 6-phosphate ketol-isomerase (EC 5.3.1.9), encoded by BC45_RS02190.
- beta-D-glucose 6-phosphate <=> D-Fructose 6-phosphate in the cytosol. beta-D-Glucose 6-phosphate ketol-isomerase (EC 5.3.1.9), encoded by BC45_RS02190.
- ATP + D-Fructose 6-phosphate => ADP + D-Fructose 1,6-bisphosphate + proton in the cytosol. Phosphofructokinase (EC 2.7.1.11), encoded by 1005512.3.2259_23.peg or 1005512.3.4663_22.peg.
- D-Fructose 1,6-bisphosphate <=> Dihydroxyacetone phosphate + Glyceraldehyde 3-phosphate in the cytosol. Fructose-Bisphosphate Aldolase (EC 4.1.2.13), encoded by 1005512.3.2790_4.peg or 1005512.3.4186_5.peg or 1005512.3.4869_5.peg.
- Dihydroxyacetone phosphate <=> Glyceraldehyde 3-phosphate in the cytosol. Triose-Phosphate Isomerase (EC 5.3.1.1), encoded by 1005512.3.4667_45.peg.
- Glyceraldehyde 3-phosphate + Nicotinamide adenine dinucleotide + hydrogenphosphate <=> 3-Phospho-D-glyceroyl phosphate + proton + Nicotinamide adenine dinucleotide - reduced in the cytosol. Glyceraldehyde-3-Phosphate Dehydrogenase (EC 1.2.1.12, 1.2.1.59), encoded by BC45_RS13420 or BC45_RS15165.
- 3-Phospho-D-glyceroyl phosphate + Water => 3-Phospho-D-glycerate + proton + hydrogenphosphate in the cytosol. Acylphosphatase (EC 3.6.1.7), encoded by BC45_RS18150.
- 3-Phospho-D-glycerate + ATP <=> 3-Phospho-D-glyceroyl phosphate + ADP in the cytosol. Phosphoglycerate Kinase (EC 2.7.2.3), encoded by 1005512.3.4870_30.peg.
- D-Glycerate 2-phosphate <=> 3-Phospho-D-glycerate in the cytosol. Phosphoglycerate Mutase (EC 5.4.2.1, 5.4.2.11, 5.4.2.12), encoded by 1005512.3.4257_34.peg or 1005512.3.5205_33.peg or 1005512.3.998_33.peg.
- D-Fructose 1,6-bisphosphate + Water => D-Fructose 6-phosphate + hydrogenphosphate in the cytosol. Fructose-Bisphosphatase (EC 3.1.3.11), encoded by 1005512.3.4673_10.peg or 1005512.3.4879_10.peg or 1005512.3.5049_8.peg.
- D-Glucose 6-phosphate <=> D-Fructose 6-phosphate in the cytosol. Glucose-6-Phosphate Isomerase (EC 5.3.1.9), encoded by 1005512.3.4751_27.peg.
- beta D-Glucose 1-phosphate <=> beta-D-glucose 6-phosphate in the cytosol. phosphoglucomutase (EC 5.4.2.2), encoded by BC45_RS15425.
- D-Glucose 1-phosphate <=> D-Glucose 6-phosphate in the cytosol. Phosphoglucomutase (EC 5.4.2.2, 5.4.2.5, 5.4.2.8), encoded by BC45_RS19720.
- Water + Salicin 6-phosphate => 2-(Hydroxymethyl)phenol + beta-D-glucose 6-phosphate in the cytosol. Salicin 6 phosphate glucohydrolase (EC 3.2.1.86), encoded by BC45_RS08335 or BC45_RS01780.
- Arbutin 6-phosphate + Water => D-Glucose 6-phosphate + Hydroquinone in the cytosol. Arbutin 6-phosphate glucohydrolase (EC 3.2.1.86), encoded by BC45_RS01780.
- Arbutin 6-phosphate + Water => beta-D-glucose 6-phosphate + Hydroquinone in the cytosol. Arbutin 6-phosphate glucohydrolase (EC 3.2.1.86), encoded by BC45_RS08335 or BC45_RS01780.
- Acetate + ATP + Coenzyme A => Acetyl-CoA + AMP + Diphosphate in the cytosol. Acetyl Coenzyme A Synthetase (EC 6.2.1.1), encoded by BC45_RS01110.
- S-Acetyldihydrolipoamide + Coenzyme A <=> Acetyl-CoA + dihydrolipoamide in the cytosol. pyruvate dehydrogenase (dihydrolipoamide) reversible (EC 2.3.1.12), encoded by BC45_RS22590.
- dihydrolipoamide + Nicotinamide adenine dinucleotide => proton + lipoamide + Nicotinamide adenine dinucleotide - reduced in the cytosol. pyruvate dehydrogenase (dihydrolipoamide dehydrogenase) (EC 1.8.1.4), encoded by BC45_RS22585 or BC45_RS22585 or BC45_RS21550.
- Ethanol + Nicotinamide adenine dinucleotide <=> Acetaldehyde + proton + Nicotinamide adenine dinucleotide - reduced in the cytosol. alcohol dehydrogenase (ethanol) (EC 1.1.1.1, 1.1.1.71), encoded by BC45_RS15995 or BC45_RS00705 or BC45_RS14885 or BC45_RS21410 or BC45_RS23475.
- 6-Phospho-beta-D-glucosyl-(1,4)-D-glucose + Water => D-Glucose 6-phosphate + D-glucose in the cytosol. 6-phospho-beta-glucosidase (EC 3.2.1.86), encoded by BC45_RS01780.
- beta D-glucose <=> D-glucose in the cytosol. aldose 1-epimerase (glucose), reversible (EC 5.1.3.3), encoded by BC45_RS19385.
- ATP + D-glucose => ADP + D-Glucose 6-phosphate + proton in the cytosol. Hexokinase (D-Glucose:ATP) (EC 2.7.1.1, 2.7.1.2), encoded by BC45_RS23090.
- D-Glycerate 2-phosphate <=> Water + Phosphoenolpyruvate in the cytosol. Enolase (EC 4.2.1.11), encoded by 1005512.3.3509_3.peg.
- ADP + proton + Phosphoenolpyruvate => ATP + Pyruvate in the cytosol. Pyruvate Kinase (EC 2.7.1.40), encoded by 1005512.3.2200_36.peg or 1005512.3.2405_36.peg.
- L-lactate + Nicotinamide adenine dinucleotide <=> proton + Nicotinamide adenine dinucleotide - reduced + Pyruvate in the cytosol. L-Lactate Dehydrogenase (EC 1.1.1.27), encoded by BC45_RS04545.
- ATP + Water + Pyruvate => AMP + 2 proton + Phosphoenolpyruvate + hydrogenphosphate in the cytosol. phosphoenolpyruvate synthase (EC 2.7.9.2), encoded by BC45_RS13850.
- ATP + D-Fructose 1-phosphate => ADP + D-Fructose 1,6-bisphosphate + proton in the cytosol. fructose-1-phosphate kinase (EC 2.7.1.56), encoded by unknown gene and BC45_RS10745.
- D-Glucose 1-phosphate + Water => D-glucose + hydrogenphosphate in the cytosol. Glucose-1-phosphatase, irreversible, encoded by BC45_RS17820.
- ATP + D-Glucose 1-phosphate + proton => ADP alpha-D-glucoside(2-) + Diphosphate in the cytosol. glucose-1-phosphate adenylyltransferase (EC 2.7.7.27), encoded by BC45_RS05210 and unknown gene.
- ATP + beta D-glucose => ADP + beta-D-glucose 6-phosphate + proton in the cytosol. ATPD-glucose 6-phosphotransferase (EC 2.7.1.1), encoded by BC45_RS23090.
- ATP + D-Tagatose 6-phosphate => ADP + proton + D-Tagatose 1,6-biphosphate in the cytosol. Phosphofructokinase (EC 2.7.1.11), encoded by (unknown gene and BC45_RS10745) or BC45_RS02625.

Genes: BC45_RS01780, BC45_RS08335, BC45_RS01110, BC45_RS18150, BC45_RS15995, BC45_RS00705, BC45_RS14885, BC45_RS21410, BC45_RS23475, 1005512.3.3509_3.peg, 1005512.3.2790_4.peg, 1005512.3.4186_5.peg, 1005512.3.4869_5.peg, 1005512.3.4673_10.peg, 1005512.3.4879_10.peg, 1005512.3.5049_8.peg, BC45_RS10745, BC45_RS17820, BC45_RS02190, BC45_RS19385, BC45_RS13420, BC45_RS15165, BC45_RS05210, BC45_RS23090, BC45_RS04545, BC45_RS22590, BC45_RS22585, BC45_RS21550, 1005512.3.2259_23.peg, 1005512.3.4663_22.peg, BC45_RS02625, 1005512.3.4751_27.peg, 1005512.3.4870_30.peg, 1005512.3.4257_34.peg, 1005512.3.5205_33.peg, 1005512.3.998_33.peg, BC45_RS19720, BC45_RS15425, BC45_RS13850, 1005512.3.2200_36.peg, 1005512.3.2405_36.peg, 1005512.3.4667_45.peg

Subsystem: Glycolysis/gluconeogenesis